Glycolysis/gluconeogenesis in Escherichia coli P0301867 11
Subsystem of AGORA2 Escherichia coli P0301867 11, a genome-scale metabolic model of Escherichia coli P0301867 11, version 2.01. It holds 33 reactions and 41 genes.

1. 6-phospho-beta-glucosidase, EC 3.2.1.86
   Water + Salicin 6-phosphate -> 2-(Hydroxymethyl)phenol + D-Glucose 6-phosphate  (cytosol)
   Genes: ECP030186711_RS08820 or ECP030186711_RS21040 or ECP030186711_RS15985

2. alpha-D-Glucose 6-phosphate ketol-isomerase, EC 5.3.1.9
   D-Glucose 6-phosphate <-> beta-D-glucose 6-phosphate  (cytosol)
   Genes: ECP030186711_RS22750

3. beta-D-Glucose 6-phosphate ketol-isomerase, EC 5.3.1.9
   beta-D-glucose 6-phosphate <-> D-Fructose 6-phosphate  (cytosol)
   Genes: ECP030186711_RS22750

4. Phosphofructokinase, EC 2.7.1.11
   ATP + D-Fructose 6-phosphate -> ADP + D-Fructose 1,6-bisphosphate + proton  (cytosol)
   Genes: 1116072.3.1944_23.peg or 1116072.3.4417_22.peg

5. Fructose-Bisphosphate Aldolase, EC 4.1.2.13
   D-Fructose 1,6-bisphosphate <-> Dihydroxyacetone phosphate + Glyceraldehyde 3-phosphate  (cytosol)
   Genes: 1116072.3.2338_4.peg or 1116072.3.3190_5.peg

6. Triose-Phosphate Isomerase, EC 5.3.1.1
   Dihydroxyacetone phosphate <-> Glyceraldehyde 3-phosphate  (cytosol)
   Genes: 1116072.3.4421_45.peg

7. Glyceraldehyde-3-Phosphate Dehydrogenase, EC 1.2.1.12, 1.2.1.59
   Glyceraldehyde 3-phosphate + Nicotinamide adenine dinucleotide + hydrogenphosphate <-> 3-Phospho-D-glyceroyl phosphate + proton + Nicotinamide adenine dinucleotide - reduced  (cytosol)
   Genes: 1116072.3.1613_11.peg

8. Acylphosphatase, EC 3.6.1.7
   3-Phospho-D-glyceroyl phosphate + Water -> 3-Phospho-D-glycerate + proton + hydrogenphosphate  (cytosol)
   Genes: ECP030186711_RS05950

9. Phosphoglycerate Kinase, EC 2.7.2.3
   3-Phospho-D-glycerate + ATP <-> 3-Phospho-D-glyceroyl phosphate + ADP  (cytosol)
   Genes: 1116072.3.3191_30.peg

10. Phosphoglycerate Mutase, EC 5.4.2.1, 5.4.2.11, 5.4.2.12
   D-Glycerate 2-phosphate <-> 3-Phospho-D-glycerate  (cytosol)
   Genes: 1116072.3.56_33.peg or 1116072.3.923_33.peg

11. Fructose-Bisphosphatase, EC 3.1.3.11
   D-Fructose 1,6-bisphosphate + Water -> D-Fructose 6-phosphate + hydrogenphosphate  (cytosol)
   Genes: 1116072.3.3195_10.peg or 1116072.3.4427_10.peg or 1116072.3.4759_8.peg

12. Glucose-6-Phosphate Isomerase, EC 5.3.1.9
   D-Glucose 6-phosphate <-> D-Fructose 6-phosphate  (cytosol)
   Genes: 1116072.3.4524_27.peg

13. phosphoglucomutase, EC 5.4.2.2
   beta D-Glucose 1-phosphate <-> beta-D-glucose 6-phosphate  (cytosol)
   Genes: ECP030186711_RS07860

14. Phosphoglucomutase, EC 5.4.2.2, 5.4.2.5, 5.4.2.8
   D-Glucose 1-phosphate <-> D-Glucose 6-phosphate  (cytosol)
   Genes: ECP030186711_RS04005

15. Salicin 6 phosphate glucohydrolase, EC 3.2.1.86
   Water + Salicin 6-phosphate -> 2-(Hydroxymethyl)phenol + beta-D-glucose 6-phosphate  (cytosol)
   Genes: ECP030186711_RS14905 or (ECP030186711_RS15985 or ECP030186711_RS08820 or ECP030186711_RS21040)

16. Arbutin 6-phosphate glucohydrolase, EC 3.2.1.86
   Arbutin 6-phosphate + Water -> D-Glucose 6-phosphate + Hydroquinone  (cytosol)
   Genes: ECP030186711_RS15985 or ECP030186711_RS21040 or ECP030186711_RS08820

17. Arbutin 6-phosphate glucohydrolase, EC 3.2.1.86
   Arbutin 6-phosphate + Water -> beta-D-glucose 6-phosphate + Hydroquinone  (cytosol)
   Genes: ECP030186711_RS14905 or (ECP030186711_RS08820 or ECP030186711_RS21040 or ECP030186711_RS15985)

18. Acetyl Coenzyme A Synthetase, EC 6.2.1.1
   Acetate + ATP + Coenzyme A -> Acetyl-CoA + AMP + Diphosphate  (cytosol)
   Genes: ECP030186711_RS22995

19. pyruvate dehydrogenase (dihydrolipoamide) reversible, EC 2.3.1.12
   S-Acetyldihydrolipoamide + Coenzyme A <-> Acetyl-CoA + dihydrolipoamide  (cytosol)
   Genes: ECP030186711_RS00920

20. pyruvate dehydrogenase (dihydrolipoamide dehydrogenase), EC 1.8.1.4
   dihydrolipoamide + Nicotinamide adenine dinucleotide -> proton + lipoamide + Nicotinamide adenine dinucleotide - reduced  (cytosol)
   Genes: ECP030186711_RS00925 or ECP030186711_RS00925 or ECP030186711_RS02095

21. alcohol dehydrogenase (ethanol), EC 1.1.1.1, 1.1.1.71
   Ethanol + Nicotinamide adenine dinucleotide <-> Acetaldehyde + proton + Nicotinamide adenine dinucleotide - reduced  (cytosol)
   Genes: ECP030186711_RS20110 or ECP030186711_RS27015 or ECP030186711_RS02270 or ECP030186711_RS07215 or ECP030186711_RS29240

22. 6-phospho-beta-glucosidase, EC 3.2.1.86
   6-Phospho-beta-D-glucosyl-(1,4)-D-glucose + Water -> D-Glucose 6-phosphate + D-glucose  (cytosol)
   Genes: ECP030186711_RS15985 or ECP030186711_RS08820 or ECP030186711_RS21040

23. aldose 1-epimerase (glucose), reversible, EC 5.1.3.3
   beta D-glucose <-> D-glucose  (cytosol)
   Genes: ECP030186711_RS04730

24. Hexokinase (D-Glucose:ATP), EC 2.7.1.1, 2.7.1.2
   ATP + D-glucose -> ADP + D-Glucose 6-phosphate + proton  (cytosol)
   Genes: ECP030186711_RS13345

25. Enolase, EC 4.2.1.11
   D-Glycerate 2-phosphate <-> Water + Phosphoenolpyruvate  (cytosol)
   Genes: 1116072.3.3024_3.peg

26. Pyruvate Kinase, EC 2.7.1.40
   ADP + proton + Phosphoenolpyruvate -> ATP + Pyruvate  (cytosol)
   Genes: 1116072.3.1897_36.peg or 1116072.3.2084_36.peg

27. L-Lactate Dehydrogenase, EC 1.1.1.27
   L-lactate + Nicotinamide adenine dinucleotide <-> proton + Nicotinamide adenine dinucleotide - reduced + Pyruvate  (cytosol)
   Genes: ECP030186711_RS20255

28. phosphoenolpyruvate synthase, EC 2.7.9.2
   ATP + Water + Pyruvate -> AMP + 2 proton + Phosphoenolpyruvate + hydrogenphosphate  (cytosol)
   Genes: ECP030186711_RS09750

29. fructose-1-phosphate kinase, EC 2.7.1.56
   ATP + D-Fructose 1-phosphate -> ADP + D-Fructose 1,6-bisphosphate + proton  (cytosol)
   Genes: ECP030186711_RS12205 and unknown gene

30. Glucose-1-phosphatase, irreversible
   D-Glucose 1-phosphate + Water -> D-glucose + hydrogenphosphate  (cytosol)
   Genes: ECP030186711_RS06125

31. glucose-1-phosphate adenylyltransferase, EC 2.7.7.27
   ATP + D-Glucose 1-phosphate + proton -> ADP alpha-D-glucoside(2-) + Diphosphate  (cytosol)
   Genes: unknown gene and ECP030186711_RS19205

32. ATPD-glucose 6-phosphotransferase, EC 2.7.1.1
   ATP + beta D-glucose -> ADP + beta-D-glucose 6-phosphate + proton  (cytosol)
   Genes: ECP030186711_RS13345

33. Phosphofructokinase, EC 2.7.1.11
   ATP + D-Tagatose 6-phosphate -> ADP + proton + D-Tagatose 1,6-biphosphate  (cytosol)
   Genes: (ECP030186711_RS12205 and unknown gene) or ECP030186711_RS22205